Pathway: Metabolic pathways - Ectopseudomonas khazarica (part 6 of 9)
KEGG pathway pkh01100
Organism: Ectopseudomonas khazarica (Prokaryotes > Bacteria > other Gammaproteobacteria > Ectopseudomonas)
Derived from the reference map by orthology, which does not show that the pathway is active here.
Only part of this genome's gene assignments is listed here.

Isoleucine biosynthesis, pyruvate => 2-oxobutanoate (module M00535, partly present)
2) (R)-2-Methylmalate <=> 2-Methylmaleate. (R)-2-Methylmalate <=> 2-Methylmaleate + H2O (R03896, EC 4.2.1.35). Catalysed by 3-isopropylmalate/(R)-2-methylmalate dehydratase large subunit: leuC; 3-isopropylmalate/(R)-2-methylmalate dehydratase small subunit: leuD.
3) 2-Methylmaleate <=> D-erythro-3-Methylmalate. 2-Methylmaleate + H2O <=> D-erythro-3-Methylmalate (R03898, EC 4.2.1.35). Catalysed by 3-isopropylmalate/(R)-2-methylmalate dehydratase large subunit: leuC; 3-isopropylmalate/(R)-2-methylmalate dehydratase small subunit: leuD.
4) D-erythro-3-Methylmalate <=> 2-Oxobutanoate. 2-Oxobutanoate + CO2 + NADH + H+ <=> D-erythro-3-Methylmalate + NAD+ (R00994, EC 1.1.1.85). Catalysed by 3-isopropylmalate dehydrogenase: leuB.

Thiamine salvage pathway, HMP/HET => TMP (module M00899, partly present)
1) 5-(2-Hydroxyethyl)-4-methylthiazole <=> 4-Methyl-5-(2-phosphooxyethyl)thiazole. Reaction R04448.
2) New starting compound: 4-Amino-5-hydroxymethyl-2-methylpyrimidine <=> 4-Amino-2-methyl-5-(phosphooxymethyl)pyrimidine. ATP + 4-Amino-5-hydroxymethyl-2-methylpyrimidine <=> ADP + 4-Amino-2-methyl-5-(phosphooxymethyl)pyrimidine (R03471, EC 2.7.1.49). Catalysed by hydroxymethylpyrimidine/phosphomethylpyrimidine kinase: JLK41_20925.
3) 4-Amino-2-methyl-5-(phosphooxymethyl)pyrimidine <=> 4-Amino-5-hydroxymethyl-2-methylpyrimidine diphosphate. Reaction R04509 (JLK41_20925), as in step 7 of module M00895.
4) 4-Amino-5-hydroxymethyl-2-methylpyrimidine diphosphate + 4-Methyl-5-(2-phosphooxyethyl)thiazole <=> Thiamin monophosphate. 4-Amino-5-hydroxymethyl-2-methylpyrimidine diphosphate + 4-Methyl-5-(2-phosphooxyethyl)thiazole <=> Diphosphate + Thiamin monophosphate (R03223, EC 2.5.1.3). Catalysed by thiamine-phosphate pyrophosphorylase: JLK41_20930.

Polyamine biosynthesis, arginine => agmatine => putrescine => spermidine (module M00133, partly present)
1) L-Arginine <=> Agmatine. L-Arginine <=> Agmatine + CO2 (R00566, EC 4.1.1.19). Catalysed by arginine decarboxylase: JLK41_11045; arginine decarboxylase: speA (JLK41_03700).
2) Agmatine <=> Putrescine. Agmatine + H2O <=> Putrescine + Urea (R01157, EC 3.5.3.11). Catalysed by agmatinase: speB (JLK41_22210).
3) New starting compound: S-Adenosyl-L-methionine <=> S-Adenosylmethioninamine. Reaction R00178.
4) S-Adenosylmethioninamine + Putrescine <=> Spermidine. Reaction R01920.

Acylglycerol degradation (module M00098, partly present)
1) Triacylglycerol <=> 1,2-Diacyl-sn-glycerol. Triacylglycerol + H2O <=> 1,2-Diacyl-sn-glycerol + Fatty acid (R02250, EC 3.1.1.3). Catalysed by triacylglycerol lipase: JLK41_01265, JLK41_09540, JLK41_13990.
2) 1,2-Diacyl-sn-glycerol <=> 1-Acylglycerol. 1,2-Diacyl-sn-glycerol + H2O <=> 1-Acylglycerol + Fatty acid (R02687, EC 3.1.1.3). Catalysed by triacylglycerol lipase: JLK41_01265, JLK41_09540, JLK41_13990.
3) 1-Acylglycerol <=> Glycerol. Reaction R01351.

Galactose degradation, Leloir pathway, galactose => alpha-D-glucose-1P (module M00632, partly present)
1) D-Galactose <=> alpha-D-Galactose (R10619, EC 5.1.3.3). Catalysed by aldose 1-epimerase: JLK41_18375.
2) alpha-D-Galactose <=> alpha-D-Galactose 1-phosphate. Reaction R01092.
3) alpha-D-Galactose 1-phosphate + UDP-glucose <=> UDP-alpha-D-galactose + D-Glucose 1-phosphate. Reaction R00955.
4) UDP-alpha-D-galactose <=> UDP-glucose. UDP-glucose <=> UDP-alpha-D-galactose (R00291, EC 5.1.3.2). Catalysed by UDP-glucose 4-epimerase: JLK41_00360, JLK41_21470.

Dimethylsulfoniopropionate (DMSP) degradation, demethylation pathway, DMSP => methanethiol (module M00990, partly present)
1) S,S-Dimethyl-beta-propiothetin <=> 3-(Methylthio)propanoate. Reaction R10333.
2) 3-(Methylthio)propanoate <=> 3-(Methylthio)propanoyl-CoA. ATP + 3-(Methylthio)propanoate + CoA <=> AMP + Diphosphate + 3-(Methylthio)propanoyl-CoA (R10820, EC 6.2.1.44). Catalysed by 3-(methylthio)propionyl---CoA ligase: JLK41_21175.
3) 3-(Methylthio)propanoyl-CoA <=> 3-(Methylthio)acryloyl-CoA. 3-(Methylthio)propanoyl-CoA + Acceptor <=> 3-(Methylthio)acryloyl-CoA + Reduced acceptor (R11130, EC 1.3.99.41). Catalysed by 3-(methylsulfanyl)propanoyl-CoA dehydrogenase: JLK41_01850, JLK41_21185, JLK41_22300, JLK41_22305, JLK41_22315.
4) 3-(Methylthio)acryloyl-CoA <=> Methanethiol + Acetaldehyde. Reaction R10936.

Further reactions
  (25R)-3alpha,7alpha,12alpha-Trihydroxy-5beta-cholestan-26-oyl-CoA <=> (25S)-3alpha,7alpha,12alpha-Trihydroxy-5beta-cholestan-26-oyl-CoA (R08734, EC 5.1.99.4). Catalysed by alpha-methylacyl-CoA racemase: JLK41_16920.
  (25R)-3alpha,7alpha-Dihydroxy-5beta-cholestanoyl-CoA <=> (25S)-3alpha,7alpha-Dihydroxy-5beta-cholestanoyl-CoA (R08739, EC 5.1.99.4). Catalysed by alpha-methylacyl-CoA racemase: JLK41_16920.
  3-Hydroxypropionyl-CoA <=> Propenoyl-CoA. 3-Hydroxypropionyl-CoA <=> Propenoyl-CoA + H2O (R03045, EC 4.2.1.17). Catalysed by 3-hydroxyacyl-CoA dehydrogenase / enoyl-CoA hydratase / 3-hydroxybutyryl-CoA epimerase: JLK41_10780; 3-hydroxyacyl-CoA dehydrogenase / enoyl-CoA hydratase / 3-hydroxybutyryl-CoA epimerase / enoyl-CoA isomerase: fadB.
  (3S)-Citramalyl-CoA <=> Acetyl-CoA + Pyruvate (R00237, EC 4.1.3.25). Catalysed by (S)-citramalyl-CoA lyase: JLK41_17665.
  2-Hydroxymuconate <=> gamma-Oxalocrotonate (R03966, EC 5.3.2.6). Catalysed by 4-oxalocrotonate tautomerase: JLK41_08520.
  2-Hydroxy-5-methyl-cis,cis-muconate <=> 2-Oxo-5-methyl-cis-muconate (R05389, EC 5.3.2.6). Catalysed by 4-oxalocrotonate tautomerase: JLK41_08520.
  3-Oxo-OPC8-CoA <=> OPC6-CoA. OPC6-CoA + Acetyl-CoA <=> CoA + 3-Oxo-OPC8-CoA (R07891, EC 2.3.1.16). Catalysed by acetyl-CoA acyltransferase: fadA, JLK41_14425.
  3-Oxo-OPC6-CoA <=> OPC4-CoA. OPC4-CoA + Acetyl-CoA <=> CoA + 3-Oxo-OPC6-CoA (R07895, EC 2.3.1.16). Catalysed by acetyl-CoA acyltransferase: fadA, JLK41_14425.
  3-Oxo-OPC4-CoA <=> (+)-7-Isojasmonic acid CoA. (+)-7-Isojasmonic acid CoA + Acetyl-CoA <=> CoA + 3-Oxo-OPC4-CoA (R07899, EC 2.3.1.16). Catalysed by acetyl-CoA acyltransferase: fadA, JLK41_14425.
  (R)-3-Hydroxybutanoyl-CoA <=> Crotonoyl-CoA. (R)-3-Hydroxybutanoyl-CoA <=> Crotonoyl-CoA + H2O (R03027, EC 4.2.1.55). Catalysed by 3-hydroxybutyryl-CoA dehydratase: JLK41_07755.
  2-Oxoglutarate <=> L-Glutamate. L-Glutamate + NADP+ + H2O <=> 2-Oxoglutarate + Ammonia + NADPH + H+ (R00248, EC 1.4.1.13, 1.4.1.4). Catalysed by glutamate dehydrogenase (NADP+): gdhA (JLK41_09575); glutamate synthase (NADPH) large chain: gltB (JLK41_02635); glutamate synthase (NADPH) small chain: JLK41_02640.
  D-Erythrose 4-phosphate + Glycerone phosphate <=> Sedoheptulose 1,7-bisphosphate. Sedoheptulose 1,7-bisphosphate <=> Glycerone phosphate + D-Erythrose 4-phosphate (R01829, EC 4.1.2.13). Catalysed by fructose-bisphosphate aldolase, class II: fba.
  5'-Methylthioadenosine <=> S-Methyl-5-thio-D-ribose 1-phosphate. 5'-Methylthioadenosine + Orthophosphate <=> Adenine + S-Methyl-5-thio-D-ribose 1-phosphate (R01402, EC 2.4.2.28). Catalysed by purine-nucleoside/S-methyl-5'-thioadenosine phosphorylase / adenosine deaminase: pgeF.
  S-Methyl-5-thio-D-ribose 1-phosphate <=> S-Methyl-5-thio-D-ribulose 1-phosphate (R04420, EC 5.3.1.23). Catalysed by methylthioribose-1-phosphate isomerase: mtnA (JLK41_10020).
  1,2-Dihydroxy-5-(methylthio)pent-1-en-3-one <=> 4-Methylthio-2-oxobutanoic acid. 1,2-Dihydroxy-5-(methylthio)pent-1-en-3-one + Oxygen <=> 4-Methylthio-2-oxobutanoic acid + Formate (R07364, EC 1.13.11.54). Catalysed by 1,2-dihydroxy-3-keto-5-methylthiopentene dioxygenase: JLK41_15725.
  4-Methylthio-2-oxobutanoic acid <=> L-Methionine. 4-Methylthio-2-oxobutanoic acid + L-Glutamate <=> L-Methionine + 2-Oxoglutarate (R07396, EC 2.6.1.57). Catalysed by aromatic-amino-acid transaminase: JLK41_10085.
  trans-Anhydromevalonate 5-phosphate <=> Isopentenyl phosphate. trans-Anhydromevalonate 5-phosphate <=> Isopentenyl phosphate + CO2 (R12895, EC 4.1.1.126). Catalysed by flavin prenyltransferase: ubiX.
  Phosphoenolpyruvate <=> Pyruvate. ATP + Pyruvate <=> ADP + Phosphoenolpyruvate (R00200, EC 2.7.1.40). Catalysed by pyruvate kinase: pyk (JLK41_13010), pyk (JLK41_14560), pyk (JLK41_15925).
  5-Aminopentanoate <=> 5-Oxopentanoate. 5-Aminopentanoate + 2-Oxoglutarate <=> 5-Oxopentanoate + L-Glutamate (R02274, EC 2.6.1.48). Catalysed by 5-aminovalerate/4-aminobutyrate aminotransferase: gabT.
  5-Oxopentanoate <=> Glutarate. 5-Oxopentanoate + NAD+ + H2O <=> Glutarate + NADH + H+ (R02401, EC 1.2.1.20). Catalysed by succinate-semialdehyde dehydrogenase / glutarate-semialdehyde dehydrogenase: gabD, JLK41_06085.
  Glutaryl-CoA <=> Crotonoyl-CoA. Glutaryl-CoA + Electron-transferring flavoprotein <=> Crotonoyl-CoA + Reduced electron-transferring flavoprotein + CO2 (R02488, EC 1.3.8.6). Catalysed by glutaryl-CoA dehydrogenase: JLK41_24340.
  1,4-Dihydroxy-2-naphthoyl-CoA <=> 1,4-Dihydroxy-2-naphthoate. 1,4-Dihydroxy-2-naphthoyl-CoA + H2O <=> 1,4-Dihydroxy-2-naphthoate + CoA (R07262, EC 3.1.2.28). Catalysed by 1,4-dihydroxy-2-naphthoyl-CoA hydrolase: JLK41_11550.
  Delta1-Piperideine-2-carboxylate <=> L-Pipecolate. L-Pipecolate + NADP+ <=> Delta1-Piperideine-2-carboxylate + NADPH + H+ (R02203, EC 1.5.1.21). Catalysed by delta1-piperideine-2-carboxylate reductase: JLK41_24685.
  2-Phosphoglycolate <=> Glycolate. 2-Phosphoglycolate + H2O <=> Glycolate + Orthophosphate (R01334, EC 3.1.3.18). Catalysed by phosphoglycolate phosphatase: JLK41_08370, JLK41_21880, JLK41_24480.
  Glycolate + Oxygen <=> Glyoxylate + Hydrogen peroxide (R00475, EC 1.1.3.15). Catalysed by glycolate dehydrogenase FAD-linked subunit: glcD (JLK41_00845); glycolate dehydrogenase FAD-binding subunit: glcE (JLK41_00840); glycolate dehydrogenase iron-sulfur subunit: glcF (JLK41_00835).
  Uridine <=> alpha-D-Ribose 1-phosphate. Uridine + Orthophosphate <=> Uracil + alpha-D-Ribose 1-phosphate (R01876, EC 2.4.2.2). Catalysed by purine/pyrimidine-nucleoside phosphorylase: JLK41_11290.
  Demethylmenaquinol <=> Menaquinol. Demethylmenaquinol + S-Adenosyl-L-methionine <=> Menaquinol + S-Adenosyl-L-homocysteine (R09736, EC 2.1.1.163). Catalysed by demethylmenaquinone methyltransferase / 2-methoxy-6-polyprenyl-1,4-benzoquinol methylase: ubiE.
  UDP-glucose <=> UDP-glucuronate. UDP-glucose + H2O + 2 NAD+ <=> UDP-glucuronate + 2 NADH + 2 H+ (R00286, EC 1.1.1.22). Catalysed by UDPglucose 6-dehydrogenase: JLK41_13305.
  D-Xylulose <=> D-Xylulose 5-phosphate. ATP + D-Xylulose <=> ADP + D-Xylulose 5-phosphate (R01639, EC 2.7.1.17). Catalysed by xylulokinase: xylB (JLK41_24565).
  5-Carboxy-2-pentenoyl-CoA <=> (3S)-3-Hydroxyadipyl-CoA. 5-Carboxy-2-pentenoyl-CoA + H2O <=> (3S)-3-Hydroxyadipyl-CoA (R06942, EC 4.2.1.17). Catalysed by 3-hydroxyacyl-CoA dehydrogenase / enoyl-CoA hydratase / 3-hydroxybutyryl-CoA epimerase: JLK41_10780; 3-hydroxyacyl-CoA dehydrogenase / enoyl-CoA hydratase / 3-hydroxybutyryl-CoA epimerase / enoyl-CoA isomerase: fadB.
  (3S)-3-Hydroxyadipyl-CoA <=> 3-Oxoadipyl-CoA. (3S)-3-Hydroxyadipyl-CoA + NAD+ <=> 3-Oxoadipyl-CoA + NADH + H+ (R06941, EC 1.1.1.35). Catalysed by 3-hydroxyacyl-CoA dehydrogenase / enoyl-CoA hydratase / 3-hydroxybutyryl-CoA epimerase: JLK41_10780; 3-hydroxyacyl-CoA dehydrogenase / enoyl-CoA hydratase / 3-hydroxybutyryl-CoA epimerase / enoyl-CoA isomerase: fadB.
  3-Oxoadipyl-CoA <=> Succinyl-CoA. Succinyl-CoA + Acetyl-CoA <=> CoA + 3-Oxoadipyl-CoA (R00829, EC 2.3.1.16). Catalysed by acetyl-CoA acyltransferase: fadA, JLK41_14425.
  Coproporphyrin III <=> Fe-coproporphyrin III. Fe-coproporphyrin III + 2 H+ <=> Coproporphyrin III + Fe2+ (R11329, EC 4.99.1.9). Catalysed by protoporphyrin/coproporphyrin ferrochelatase: hemH.
  Oxaloacetate <=> L-Aspartate. L-Aspartate + 2-Oxoglutarate <=> Oxaloacetate + L-Glutamate (R00355, EC 2.6.1.1). Catalysed by aspartate aminotransferase: JLK41_17715.
  Pyruvate <=> L-Alanine. L-Alanine + 2-Oxoglutarate <=> Pyruvate + L-Glutamate (R00258, EC 2.6.1.2). Catalysed by alanine-synthesizing transaminase: JLK41_11245.
  Glycine <=> 5-Aminolevulinate. Succinyl-CoA + Glycine <=> 5-Aminolevulinate + CoA + CO2 (R00830, EC 2.3.1.37). Catalysed by 5-aminolevulinate synthase: hemA (JLK41_12680).
  N-Acetyl-L-citrulline <=> L-Citrulline. N-Acetyl-L-citrulline + H2O <=> Acetate + L-Citrulline (R09107, EC 3.5.1.16). Catalysed by acetylornithine deacetylase: argE.
  Anthraniloyl-CoA <=> 2-Methylquinolin-4-ol. Anthraniloyl-CoA + 2 Malonyl-CoA <=> 2-Methylquinolin-4-ol + 3 CO2 + 3 CoA (R12049, EC 2.3.1.-). Catalysed by acyl carrier protein: acpP (JLK41_08410).
  Indoleglycerol phosphate <=> Indole. Indoleglycerol phosphate <=> Indole + D-Glyceraldehyde 3-phosphate (R02340, EC 4.2.1.20). Catalysed by tryptophan synthase alpha chain: JLK41_00310; tryptophan synthase beta chain: trpB.
  Acetate <=> Acetyl-CoA. ATP + Acetate + CoA <=> AMP + Diphosphate + Acetyl-CoA (R00235, EC 6.2.1.1). Catalysed by acetyl-CoA synthetase: JLK41_14040, acs (JLK41_17625), acs (JLK41_19940).
  L-Gulonate <=> L-Gulono-1,4-lactone. L-Gulono-1,4-lactone + H2O <=> L-Gulonate (R02933, EC 3.1.1.17). Catalysed by gluconolactonase: JLK41_17900.
  5,10-Methylenetetrahydrofolate <=> 5-Methyltetrahydrofolate. 5-Methyltetrahydrofolate + NAD+ <=> 5,10-Methylenetetrahydrofolate + NADH + H+ (R07168, EC 1.5.1.54). Catalysed by methylenetetrahydrofolate reductase (NADH): metF (JLK41_02035).
  D-Glyceraldehyde 3-phosphate <=> 3-Phospho-D-glycerate. D-Glyceraldehyde 3-phosphate + NADP+ + H2O <=> 3-Phospho-D-glycerate + NADPH + H+ (R01058, EC 1.2.1.9). Catalysed by glyceraldehyde-3-phosphate dehydrogenase (NADP+): JLK41_13025.
  Thiamin monophosphate <=> Thiamine. Thiamin monophosphate + H2O <=> Thiamine + Orthophosphate (R02135, EC 3.1.3.100). Catalysed by ribosome biogenesis GTPase / thiamine phosphate phosphatase: rsgA (JLK41_03195).
  UDP-N-acetyl-alpha-D-glucosamine <=> UDP-2-acetamido-4-dehydro-2,6-dideoxyglucose. UDP-N-acetyl-alpha-D-glucosamine <=> UDP-2-acetamido-4-dehydro-2,6-dideoxyglucose + H2O (R10266, EC 4.2.1.135). Catalysed by UDP-N-acetylglucosamine 4,6-dehydratase: JLK41_10070.
  L-Threonine <=> 2-Oxobutanoate. L-Threonine <=> 2-Oxobutanoate + Ammonia (R00996, EC 4.3.1.19). Catalysed by threonine dehydratase: eutB, JLK41_20865, ilvA.
  7,8-Dihydroneopterin 3'-triphosphate <=> 6-Pyruvoyltetrahydropterin. 7,8-Dihydroneopterin 3'-triphosphate <=> 6-Pyruvoyltetrahydropterin + Triphosphate (R04286, EC 4.2.3.12). Catalysed by 6-pyruvoyltetrahydropterin/6-carboxytetrahydropterin synthase: queD.
  Ammonia <=> L-Glutamine. ATP + L-Glutamate + Ammonia <=> ADP + Orthophosphate + L-Glutamine (R00253, EC 6.3.1.2). Catalysed by glutamine synthetase: JLK41_01655, JLK41_01660, JLK41_10575, glnT (JLK41_14870), JLK41_16385, glnA (JLK41_22610), JLK41_24005, JLK41_24840.
  Propanoyl-CoA <=> Propenoyl-CoA. Electron-transferring flavoprotein + Propanoyl-CoA <=> Reduced electron-transferring flavoprotein + Propenoyl-CoA (R04432, EC 1.3.8.1). Catalysed by butyryl-CoA dehydrogenase: JLK41_14025.
  3-Oxopropanoate <=> Acetyl-CoA. 3-Oxopropanoate + CoA + NAD+ <=> Acetyl-CoA + CO2 + NADH + H+ (R00705, EC 1.2.1.18, 1.2.1.27). Catalysed by malonate-semialdehyde dehydrogenase (acetylating) / methylmalonate-semialdehyde dehydrogenase: JLK41_07165, JLK41_20445.
  3-Oxopropanoate <=> Acetyl-CoA. 3-Oxopropanoate + CoA + NADP+ <=> Acetyl-CoA + CO2 + NADPH + H+ (R00706, EC 1.2.1.18). Catalysed by malonate-semialdehyde dehydrogenase (acetylating) / methylmalonate-semialdehyde dehydrogenase: JLK41_07165, JLK41_20445.
  Reduced FMN <=> FMN. Reduced FMN + NAD+ <=> FMN + NADH + H+ (R05705, EC 1.5.1.36). Catalysed by 4-hydroxyphenylacetate 3-hydroxylase, reductase component: JLK41_06170.
  Acetoacetate <=> (R)-3-Hydroxybutanoate. (R)-3-Hydroxybutanoate + NAD+ <=> Acetoacetate + NADH + H+ (R01361, EC 1.1.1.30). Catalysed by 3-hydroxybutyrate dehydrogenase: JLK41_15040.
  8-Amino-7-(carboxyamino)nonanoate <=> Dethiobiotin. 8-Amino-7-(carboxyamino)nonanoate + ATP <=> Dethiobiotin + ADP + Orthophosphate (R12934, EC 6.3.3.3). Catalysed by dethiobiotin synthetase: bioD.
  L-Histidine <=> Hercynine. L-Histidine + 3 S-Adenosyl-L-methionine + H+ <=> Hercynine + 3 S-Adenosyl-L-homocysteine (R01169, EC 2.1.1.44). Catalysed by L-histidine Nalpha-methyltransferase: egtD (JLK41_22145).
  1D-myo-Inositol 3-phosphate <=> myo-Inositol. 1D-myo-Inositol 3-phosphate + H2O <=> myo-Inositol + Orthophosphate (R01187, EC 3.1.3.25). Catalysed by myo-inositol-1(or 4)-monophosphatase: JLK41_19280.
  (S)-Malate <=> Pyruvate + CO2. (S)-Malate + NADP+ <=> Pyruvate + CO2 + NADPH + H+ (R00216, EC 1.1.1.40). Catalysed by malate dehydrogenase (oxaloacetate-decarboxylating)(NADP+): JLK41_02585.
  2-Oxo-2,3-dihydrofuran-5-acetate <=> 3-Oxoadipate. 2-Oxo-2,3-dihydrofuran-5-acetate + H2O <=> 3-Oxoadipate (R02991, EC 3.1.1.24). Catalysed by 3-oxoadipate enol-lactonase: JLK41_06745.
  sn-Glycerol 3-phosphate <=> 1-Acyl-sn-glycerol 3-phosphate. sn-Glycerol 3-phosphate + Acyl-CoA <=> 1-Acyl-sn-glycerol 3-phosphate + CoA (R00851, EC 2.3.1.15). Catalysed by glycerol-3-phosphate O-acyltransferase: plsB (JLK41_17465).
  1-Acyl-sn-glycerol 3-phosphate <=> Phosphatidate. Phosphatidate + CoA <=> 1-Acyl-sn-glycerol 3-phosphate + Acyl-CoA (R02241, EC 2.3.1.51). Catalysed by 1-acyl-sn-glycerol-3-phosphate acyltransferase: JLK41_00055, JLK41_10805.
  (S)-1-Pyrroline-5-carboxylate <=> L-Proline. L-Proline + NAD+ <=> (S)-1-Pyrroline-5-carboxylate + NADH + H+ (R01248, EC 1.5.1.2). Catalysed by pyrroline-5-carboxylate reductase: JLK41_22665.
  N6-Hydroxy-L-lysine <=> N6-Acetyl-N6-hydroxy-L-lysine. Acetyl-CoA + N6-Hydroxy-L-lysine <=> CoA + N6-Acetyl-N6-hydroxy-L-lysine (R03168, EC 2.3.1.102). Catalysed by acetyl CoA:N6-hydroxylysine acetyl transferase: JLK41_16405.
  Prephenate <=> 3-(4-Hydroxyphenyl)pyruvate. Prephenate + NAD+ <=> 3-(4-Hydroxyphenyl)pyruvate + CO2 + NADH + H+ (R01728, EC 1.3.1.12). Catalysed by cyclohexadieny/prephenate dehydrogenase / 3-phosphoshikimate 1-carboxyvinyltransferase: JLK41_10045.
  L-Arogenate <=> L-Phenylalanine. L-Arogenate <=> L-Phenylalanine + H2O + CO2 (R00691, EC 4.2.1.51). Catalysed by chorismate mutase / prephenate dehydratase: pheA.
  L-Ornithine <=> Putrescine. L-Ornithine <=> Putrescine + CO2 (R00670, EC 4.1.1.17). Catalysed by ornithine decarboxylase: JLK41_04275.
  Nitrite <=> Ammonia. Ammonia + 3 NADP+ + 2 H2O <=> Nitrite + 3 NADPH + 3 H+ (R00789, EC 1.7.1.4). Catalysed by nitrite reductase [NAD(P)H] large subunit: JLK41_13745.
  D-Glucose 1-phosphate <=> D-Glucose 6-phosphate (R08639, EC 5.4.2.2). Catalysed by phosphomannomutase / phosphoglucomutase: algC.
  D-Arginine <=> 5-Guanidino-2-oxopentanoate. D-Arginine + Acceptor + H2O <=> 5-Guanidino-2-oxopentanoate + Ammonia + Reduced acceptor (R11018, EC 1.4.99.6). Catalysed by D-arginine dehydrogenase: JLK41_19580.
  Hexadecanoic acid <=> Palmitoyl-CoA. ATP + Hexadecanoic acid + CoA <=> AMP + Palmitoyl-CoA + Diphosphate (R01280, EC 6.2.1.3). Catalysed by long-chain-fatty-acid---CoA ligase: JLK41_07765, JLK41_07770, JLK41_11545, JLK41_14280, JLK41_14640.
  Ubiquinone + NADH + H+ => Ubiquinol + NAD+. Ubiquinone + NADH + H+ + 4 H+ <=> Ubiquinol + NAD+ + 4 H+ (R11945, EC 7.1.1.2). Catalysed by NADH-quinone oxidoreductase subunit A: JLK41_11925; NADH-quinone oxidoreductase subunit B: JLK41_11920; NADH-quinone oxidoreductase subunit E: nuoE (JLK41_11910); NADH-quinone oxidoreductase subunit F: nuoF (JLK41_11905); NADH-quinone oxidoreductase subunit G: nuoG (JLK41_11900); NADH-quinone oxidoreductase subunit H: nuoH (JLK41_11895); NADH-quinone oxidoreductase subunit I: nuoI (JLK41_11890); NADH-quinone oxidoreductase subunit J: nuoJ (JLK41_11885); NADH-quinone oxidoreductase subunit K: nuoK (JLK41_11880); NADH-quinone oxidoreductase subunit L: nuoL (JLK41_11875); NADH-quinone oxidoreductase subunit M: nuoM (JLK41_11870); NADH-quinone oxidoreductase subunit N: nuoN (JLK41_11865); NADH-quinone oxidoreductase subunit C/D: nuoC (JLK41_11915).
  D-Ribose 5-phosphate <=> 5-Phospho-alpha-D-ribose 1-diphosphate. ATP + D-Ribose 5-phosphate <=> AMP + 5-Phospho-alpha-D-ribose 1-diphosphate (R01049, EC 2.7.6.1). Catalysed by ribose-phosphate pyrophosphokinase: JLK41_05330.
  2-Oxoadipate <=> Glutaryl-CoA. 2-Oxoadipate + CoA + NAD+ <=> Glutaryl-CoA + CO2 + NADH + H+ (R01933, EC 1.2.1.-). Catalysed by dihydrolipoyl dehydrogenase: lpdA; 2-oxoglutarate dehydrogenase E2 component (dihydrolipoamide succinyltransferase): odhB.
  Malonyl-[acyl-carrier protein] + Hexadecanoyl-[acp] <=> 3-Oxostearoyl-[acp]. Hexadecanoyl-[acp] + Malonyl-[acyl-carrier protein] <=> 3-Oxostearoyl-[acp] + Acyl-carrier protein + CO2 (R07762, EC 2.3.1.179, 2.3.1.41). Catalysed by 3-oxoacyl-[acyl-carrier-protein] synthase I: fabB; 3-oxoacyl-[acyl-carrier-protein] synthase II: fabF.
  3-Oxostearoyl-[acp] <=> (3R)-3-Hydroxyoctadecanoyl-[acyl-carrier protein]. 3-Oxostearoyl-[acp] + NADPH + H+ <=> (3R)-3-Hydroxyoctadecanoyl-[acyl-carrier protein] + NADP+ (R07763, EC 1.1.1.100). Catalysed by 3-oxoacyl-[acyl-carrier protein] reductase: JLK41_03920, JLK41_05765, JLK41_05845, JLK41_06025, fabG, JLK41_10880, JLK41_20380.
  (3R)-3-Hydroxyoctadecanoyl-[acyl-carrier protein] <=> (2E)-Octadecenoyl-[acp]. (3R)-3-Hydroxyoctadecanoyl-[acyl-carrier protein] <=> (2E)-Octadecenoyl-[acp] + H2O (R07764, EC 2.3.1.-, 4.2.1.-). Catalysed by 3-hydroxyacyl-[acyl-carrier-protein] dehydratase: fabZ.
  (2E)-Octadecenoyl-[acp] <=> Octadecanoyl-[acyl-carrier protein]. (2E)-Octadecenoyl-[acp] + NADH + H+ <=> Octadecanoyl-[acyl-carrier protein] + NAD+ (R07765, EC 1.3.1.9). Catalysed by enoyl-[acyl-carrier protein] reductase I: JLK41_10985.
  Retinol <=> Retinal. Retinol + NAD+ <=> Retinal + NADH + H+ (R02124, EC 1.1.1.1). Catalysed by alcohol dehydrogenase: JLK41_01005; S-(hydroxymethyl)glutathione dehydrogenase / alcohol dehydrogenase: JLK41_17180; alcohol dehydrogenase, propanol-preferring: adhP (JLK41_00445).
  CoA <=> Acyl-carrier protein. CoA + Apo-[acyl-carrier protein] <=> Adenosine 3',5'-bisphosphate + Acyl-carrier protein (R01625, EC 2.7.8.7). Catalysed by enterobactin synthetase component D / holo-[acyl-carrier protein] synthase: JLK41_17785.
  Acyl-carrier protein <=> Pantetheine 4'-phosphate. Acyl-carrier protein + H2O <=> Pantetheine 4'-phosphate + Apo-[acyl-carrier protein] (R01623, EC 3.1.4.14). Catalysed by acyl carrier protein phosphodiesterase: JLK41_05605.
  Pantetheine 4'-phosphate <=> Dephospho-CoA. Dephospho-CoA + H2O <=> Pantetheine 4'-phosphate + AMP (R03036, EC 3.6.1.9). Catalysed by nucleoside triphosphate diphosphatase: mazG (JLK41_09405).
  Acetoacetyl-CoA <=> Acetoacetate. Succinyl-CoA + Acetoacetate <=> Succinate + Acetoacetyl-CoA (R00410, EC 2.8.3.5). Catalysed by 3-oxoacid CoA-transferase subunit A: JLK41_05690; 3-oxoacid CoA-transferase subunit B: JLK41_05685.
  Acetoacetyl-CoA <=> Acetoacetate. ATP + Acetoacetate + CoA <=> AMP + Diphosphate + Acetoacetyl-CoA (R01357, EC 6.2.1.16). Catalysed by acetoacetyl-CoA synthetase: JLK41_14130.
  (S)-3-Hydroxybutanoyl-CoA <=> (R)-3-Hydroxybutanoyl-CoA (R03276, EC 5.1.2.3). Catalysed by 3-hydroxyacyl-CoA dehydrogenase / enoyl-CoA hydratase / 3-hydroxybutyryl-CoA epimerase: JLK41_10780; 3-hydroxyacyl-CoA dehydrogenase / enoyl-CoA hydratase / 3-hydroxybutyryl-CoA epimerase / enoyl-CoA isomerase: fadB.
  (R)-3-Hydroxybutanoyl-CoA <=> Poly-beta-hydroxybutyrate. n (R)-3-Hydroxybutanoyl-CoA <=> Poly-beta-hydroxybutyrate + n CoA (R04254, EC 2.3.1.304). Catalysed by poly[(R)-3-hydroxyalkanoate] polymerase subunit PhaC: phaC (JLK41_02525), phaC (JLK41_02535).
  3-Oxopropanoate <=> beta-Alanine. L-Alanine + 3-Oxopropanoate <=> Pyruvate + beta-Alanine (R00907, EC 2.6.1.18). Catalysed by beta-alanine--pyruvate transaminase: JLK41_20450.
  Propanoyl-CoA <=> Propanoyl phosphate. Propanoyl-CoA + Orthophosphate <=> Propanoyl phosphate + CoA (R00921, EC 2.3.1.8). Catalysed by phosphate acetyltransferase: pta.
  Propanoyl-CoA <=> 2-Methylacetoacetyl-CoA. Propanoyl-CoA + Acetyl-CoA <=> CoA + 2-Methylacetoacetyl-CoA (R00927, EC 2.3.1.16). Catalysed by acetyl-CoA acyltransferase: fadA, JLK41_14425.
  Fumarate <=> L-Aspartate. L-Aspartate <=> Fumarate + Ammonia (R00490, EC 4.3.1.1). Catalysed by aspartate ammonia-lyase: JLK41_00485.
  L-Glutamate <=> L-Glutamine. L-Glutamine + H2O <=> L-Glutamate + Ammonia (R00256, EC 3.5.1.2, 6.3.5.5). Catalysed by glutaminase: glsB (JLK41_00540); carbamoyl-phosphate synthase large subunit: carB; carbamoyl-phosphate synthase small subunit: carA.
  2-Oxoglutaramate <=> 2-Oxoglutarate. 2-Oxoglutaramate + H2O <=> 2-Oxoglutarate + Ammonia (R00269, EC 3.5.1.3). Catalysed by omega-amidase: JLK41_19175.
  L-Glutamate <=> D-Glutamate (R00260, EC 5.1.1.3). Catalysed by glutamate racemase: JLK41_05380.
  2-Oxoglutarate <=> L-Glutamate. 2 L-Glutamate + NADP+ <=> L-Glutamine + 2-Oxoglutarate + NADPH + H+ (R00114, EC 1.4.1.13). Catalysed by glutamate synthase (NADPH) large chain: gltB; glutamate synthase (NADPH) small chain: JLK41_02640.
  L-Glutamate <=> (S)-1-Pyrroline-5-carboxylate. (S)-1-Pyrroline-5-carboxylate + NAD+ + 2 H2O <=> L-Glutamate + NADH + H+ (R00707, EC 1.2.1.88). Catalysed by RHH-type transcriptional regulator, proline utilization regulon repressor / proline dehydrogenase / delta 1-pyrroline-5-carboxylate dehydrogenase: putA.
  2-Oxoglutarate <=> L-Glutamate. L-Glutamate + NAD+ + H2O <=> 2-Oxoglutarate + Ammonia + NADH + H+ (R00243, EC 1.4.1.2). Catalysed by glutamate dehydrogenase: JLK41_16665.
  Glyoxylate <=> 2-Hydroxy-3-oxopropanoate. 2 Glyoxylate <=> 2-Hydroxy-3-oxopropanoate + CO2 (R00013, EC 4.1.1.47). Catalysed by tartronate-semialdehyde synthase: gcl (JLK41_15905).
  (4R)-4-Hydroxy-2-oxoglutarate <=> L-erythro-4-Hydroxyglutamate. L-erythro-4-Hydroxyglutamate + 2-Oxoglutarate <=> (4R)-4-Hydroxy-2-oxoglutarate + L-Glutamate (R05052, EC 2.6.1.1). Catalysed by aspartate aminotransferase: JLK41_17715.
  L-erythro-4-Hydroxyglutamate <=> L-1-Pyrroline-3-hydroxy-5-carboxylate. L-1-Pyrroline-3-hydroxy-5-carboxylate + NAD+ + 2 H2O <=> L-erythro-4-Hydroxyglutamate + NADH + H+ (R04444, EC 1.2.1.88). Catalysed by RHH-type transcriptional regulator, proline utilization regulon repressor / proline dehydrogenase / delta 1-pyrroline-5-carboxylate dehydrogenase: putA.
  L-erythro-4-Hydroxyglutamate <=> L-1-Pyrroline-3-hydroxy-5-carboxylate. L-1-Pyrroline-3-hydroxy-5-carboxylate + NADP+ + 2 H2O <=> L-erythro-4-Hydroxyglutamate + NADPH + H+ (R04445, EC 1.2.1.88). Catalysed by RHH-type transcriptional regulator, proline utilization regulon repressor / proline dehydrogenase / delta 1-pyrroline-5-carboxylate dehydrogenase: putA.
  L-erythro-4-Hydroxyglutamate <=> L-4-Hydroxyglutamate semialdehyde. L-erythro-4-Hydroxyglutamate + NADH + H+ <=> L-4-Hydroxyglutamate semialdehyde + NAD+ + H2O (R05051, EC 1.2.1.88). Catalysed by RHH-type transcriptional regulator, proline utilization regulon repressor / proline dehydrogenase / delta 1-pyrroline-5-carboxylate dehydrogenase: putA.
  Glyoxylate <=> Glycolate. Glycolate + Acceptor <=> Glyoxylate + Reduced acceptor (R00476, EC 1.1.99.14). Catalysed by glycolate dehydrogenase FAD-linked subunit: glcD; glycolate dehydrogenase FAD-binding subunit: glcE; glycolate dehydrogenase iron-sulfur subunit: glcF.
  Pyridoxine <=> Pyridoxine phosphate. ATP + Pyridoxine <=> ADP + Pyridoxine phosphate (R01909, EC 2.7.1.35). Catalysed by pyridoxine kinase: pdxY (JLK41_14235).
  Hydroxypyruvate <=> 2-Hydroxy-3-oxopropanoate (R01394, EC 5.3.1.22). Catalysed by hydroxypyruvate isomerase: hyi (JLK41_15910), JLK41_18200.
  Glycine <=> L-Threonine. L-Threonine <=> Glycine + Acetaldehyde (R00751, EC 4.1.2.48). Catalysed by threonine aldolase: ltaE (JLK41_08670), JLK41_22585.
  Ammonia <=> Carbamoyl phosphate. ATP + Ammonia + HCO3- <=> ADP + Carbamoyl phosphate + H2O (R00150, EC 2.7.2.2). Catalysed by carbamate kinase: arcC (JLK41_05525).
  Oxaloacetate <=> Pyruvate. Oxaloacetate <=> Pyruvate + CO2 (R00217, EC 4.1.1.112). Catalysed by oxaloacetate decarboxylase: JLK41_03530.
